Porphyrin and chlorophyll metabolism in Acinetobacter baumannii strain 470.3353
Subsystem of iCN718 strain model 470.3353, a genome-scale metabolic model of Acinetobacter baumannii strain 470.3353. It holds 20 reactions and 13 genes.

1. Glutamyl-tRNA reductase (GLUTRR), EC 1.2.1.70
   L-Glutamyl-tRNA(Glu) + H+ + NADPH → L-Glutamate 1-semialdehyde + NADP+ + TRNA (Glu)  (cytosol)
   Genes: ABAYE2976

2. Glutamate-1-semialdehyde aminotransferase (G1SAT), EC 5.4.3.8
   L-Glutamate 1-semialdehyde → 5-Amino-4-oxopentanoate  (cytosol)
   Genes: ABAYE1011

3. Porphobilinogen synthase (PPBNGS), EC 4.2.1.24
   2 5-Amino-4-oxopentanoate → 2 H2O + H+ + Porphobilinogen  (cytosol)
   Genes: ABAYE2909

4. Hydroxymethylbilane synthase (HMBS), EC 2.5.1.61, 4.3.1.8
   H2O + 4 Porphobilinogen → Hydroxymethylbilane + 4 Ammonium  (cytosol)
   Genes: ABAYE3508

5. Uroporphyrinogen-III synthase (UPP3S), EC 4.2.1.75
   Hydroxymethylbilane → H2O + Uroporphyrinogen III  (cytosol)
   Genes: ABAYE3507

6. Uroporphyrinogen methyltransferase (UPP3MT), EC 2.1.1.107
   2 S-Adenosyl-L-methionine + Uroporphyrinogen III ⇌ 2 S-Adenosyl-L-homocysteine + Dihydrosirohydrochlorin + H+  (cytosol)
   Genes: ABAYE0758

7. PC2DHG
   Dihydrosirohydrochlorin + H+ + NADP+ → NADPH + Sirohydrochlorin  (cytosol)
   Genes: ABAYE0758

8. Sirohydrochlorin ferrochelatase (SHCHF), EC 4.99.1.4
   Fe2+ + Sirohydrochlorin → 3 H+ + Siroheme C42H36FeN4O16  (cytosol)
   Genes: ABAYE0758

9. Uroporphyrinogen decarboxylase (uroporphyrinogen III) (UPPDC1), EC 4.1.1.37
   4 H+ + Uroporphyrinogen III → 4 CO2 + Coproporphyrinogen III  (cytosol)
   Genes: ABAYE1106

10. Oxygen Independent coproporphyrinogen-III oxidase (CPPPGO2), EC 1.3.98.3, 1.3.99.22
   2 S-Adenosyl-L-methionine + Coproporphyrinogen III → 2 CO2 + 2 5'-Deoxyadenosine + 2 L-Methionine + Protoporphyrinogen IX  (cytosol)
   Genes: ABAYE3379

11. Ferrochelatase (FCLT), EC 4.99.1.1
   Fe2+ + Protoporphyrin → 2 H+ + Protoheme C34H30FeN4O4  (cytosol)
   Genes: ABAYE3393

12. Heme O synthase (HEMEOS), EC 2.5.1.-
   Farnesyl diphosphate + H2O + Protoheme C34H30FeN4O4 ⇌ Heme O C49H56FeN4O5 + Diphosphate  (cytosol)
   Genes: ABAYE1385

13. Cob(I)alamin adenosyltransferase (CBLAT), EC 2.5.1.17
   ATP C10H12N5O13P3 + Cob(I)alamin + H+ → Adenosylcobalamin + Inorganic triphosphate  (cytosol)
   Genes: ABAYE0605

14. Cobinamide adenyltransferase (CBIAT), EC 2.5.1.17
   ATP C10H12N5O13P3 + Cobinamide + H+ ⇌ Adenosyl cobinamide + Inorganic triphosphate  (cytosol)
   Genes: ABAYE0605

15. Adenosyl cobinamide kinase (ADOCBIK), EC 2.7.1.156
   Adenosyl cobinamide + ATP C10H12N5O13P3 → Adenosyl cobinamide phosphate + ADP C10H12N5O10P2 + H+  (cytosol)
   Genes: ABAYE1994

16. Adenosyl cobinamide phosphate guanyltransferase (ACBIPGT), EC 2.7.7.62
   Adenosyl cobinamide phosphate + GTP C10H12N5O14P3 + H+ → Adenosine-GDP-cobinamide + Diphosphate  (cytosol)
   Genes: ABAYE1994

17. Adenosylcobalamin 5'-phosphate synthase (ADOCBLS), EC 2.7.8.26
   Adenosine-GDP-cobinamide + N1-(alpha-D-ribosyl)-5,6-dimethylbenzimidazole → Adenosylcobalamin + GMP C10H12N5O8P + H+  (cytosol)
   Genes: ABAYE1990

18. GDOCBIK
   Adenosyl cobinamide + GTP C10H12N5O14P3 → Adenosyl cobinamide phosphate + GDP C10H12N5O11P2 + H+  (cytosol)
   Genes: ABAYE1994

19. Cob(I)yrinic acid a,c-diamide adenosyltransferase (CYRDAAT), EC 2.5.1.17
   ATP C10H12N5O13P3 + Cob(I)yrinate a,c diamide + H+ ⇌ Adenosyl cobyrinate diamide + Inorganic triphosphate  (cytosol)
   Genes: ABAYE0605

20. Uroporphyrinogen decarboxylase (uroporphyrinogen I) (UPPDC2), EC 4.1.1.37
   4 H+ + Uroporphyrinogen I ⇌ 4 CO2 + Coproporphyrinogen I  (cytosol)
   Genes: ABAYE1106